Cardiolipin Biosynthesis CL(i-13:0/14:0/15:0/22:0) (SMP0231300, PW233042)

Organism: Homo sapiens
Category: Metabolite Pathway / Metabolic

Summary:
Cardiolipin (CL) is an important component of the inner mitochondrial membrane where it constitutes about 20% of the total lipid composition. It is essential for the optimal function of numerous enzymes that are involved in mitochondrial energy metabolism (Wikipedia). Cardiolipin biosynthesis occurs mainly in the mitochondria, but there also exists an alternative synthesis route for CDP-diacylglycerol that takes place in the endoplasmic reticulum. This second route may supplement this pathway. All membrane-localized enzymes are coloured dark green in the image. First, dihydroxyacetone phosphate (or glycerone phosphate) from glycolysis is used by the cytosolic enzyme glycerol-3-phosphate dehydrogenase [NAD(+)] to synthesize sn-glycerol 3-phosphate. Second, the mitochondrial outer membrane enzyme glycerol-3-phosphate acyltransferase esterifies an acyl-group to the sn-1 position of sn-glycerol 3-phosphate to form 1-acyl-sn-glycerol 3-phosphate (lysophosphatidic acid or LPA). Third, the enzyme 1-acyl-sn-glycerol-3-phosphate acyltransferase converts LPA into phosphatidic acid (PA or 1,2-diacyl-sn-glycerol 3-phosphate) by esterifying an acyl-group to the sn-2 position of the glycerol backbone. PA is then transferred to the inner mitochondrial membrane to continue cardiolipin synthesis. Fourth, magnesium-dependent phosphatidate cytidylyltransferase catalyzes the conversion of PA into CDP-diacylglycerol. Fifth, CDP-diacylglycerol--glycerol-3-phosphate 3-phosphatidyltransferase synthesizes phosphatidylglycerophosphate (PGP). Sixth, phosphatidylglycerophosphatase and protein-tyrosine phosphatase dephosphorylates PGP to form phosphatidylglycerol (PG). Last, cardiolipin synthase catalyzes the synthesis of cardiolipin by transferring a phosphatidyl group from a second CDP-diacylglycerol to PG. It requires a divalent metal cation cofactor.

Proteins:
Glycerol-3-phosphate dehydrogenase [NAD(+)], cytoplasmic (GPD1, P21695); 1-Acyl-sn-glycerol-3-phosphate acyltransferase epsilon (AGPAT5, Q9NUQ2); Phosphatidate cytidylyltransferase 2 (CDS2, O95674); CDP-diacylglycerol--glycerol-3-phosphate 3-phosphatidyltransferase, mitochondrial (PGS1, Q32NB8); Phosphatidylglycerophosphatase and protein-tyrosine phosphatase 1 (PTPMT1, Q8WUK0); Cardiolipin synthase (CRLS1, Q9UJA2); Glycerol-3-phosphate acyltransferase

Genes in the diagram:
GPAM

Metabolites:
CDP-DG(15:0/22:0); Coenzyme A; Cytidine monophosphate; Cytidine triphosphate; Dihydroxyacetone phosphate; Glycerol 3-phosphate; Hydrogen Ion; Isotridecanoyl-CoA; LysoPA(i-13:0/0:0); NAD; NADH; PG(16:0/16:0); Phosphate; Pyrophosphate; Tetradecanoyl-CoA ; Water

Reactions among these elements:
1. Dihydroxyacetone phosphate + NADH => Glycerol 3-phosphate + NAD; enzyme: Glycerol-3-phosphate dehydrogenase [NAD(+)], cytoplasmic (GPD1)
2. Isotridecanoyl-CoA + Glycerol 3-phosphate => Coenzyme A + LysoPA(i-13:0/0:0); enzyme: Glycerol-3-phosphate acyltransferase (GPAM)

References:
PMID 16678169, PMID 21173190, PMID 22409430, PMID 16460752, PMID 24549054, PMID 7772607, PMID 14702039, PMID 17974005